AGORA2 Salmonella enterica subsp enterica serovar Paratyphi A str GZ9A00052: Phenylalanine metabolism
Organism: Salmonella enterica subsp enterica serovar Paratyphi A str GZ9A00052
12 reactions and 18 genes.

reaction | equation | compartment | EC | gene rule | PMID
AROH: L-Arogenate hydro-lyase | L-Arogenate + proton → Carbon dioxide + Water + L-phenylalanine | cytosol | 4.2.1.51 | 1072569.3.988_14.peg | -
PHETA1: Phenylalanine Transaminase | 2-Oxoglutarate + L-phenylalanine ⇌ L-glutamate + keto-phenylpyruvate | cytosol | 2.6.1.1, 2.6.1.42, 2.6.1.5, 2.6.1.57, 2.6.1.58, 2.6.1.9 | 1072569.3.1329_21.peg or 1072569.3.1853_21.peg or 1072569.3.3584_21.peg or 1072569.3.4276_16.peg or 1072569.3.773_20.peg | -
DDPA: 3-deoxy-D-arabino-heptulosonate 7-phosphate synthetase | D-Erythrose 4-phosphate + Water + Phosphoenolpyruvate → 2-Dehydro-3-deoxy-D-arabino-heptonate 7-phosphate + hydrogenphosphate | cytosol | 4.1.2.15 | unknown gene and (GZSPA_RS18155 or GZSPA_RS13430 or GZSPA_RS15670) and unknown gene | -
DHQS: 3-dehydroquinate synthase | 2-Dehydro-3-deoxy-D-arabino-heptonate 7-phosphate → 3-Dehydroquinate + hydrogenphosphate | cytosol | 4.2.3.4 | GZSPA_RS21990 | -
DHQTi: 3-dehydroquinate dehydratase, irreversible | 3-Dehydroquinate → 3-Dehydroshikimate + Water | cytosol | 4.2.1.10 | GZSPA_RS13415 | -
SHK3Dr: shikimate dehydrogenase | 3-Dehydroshikimate + proton + Nicotinamide adenine dinucleotide phosphate - reduced ⇌ Nicotinamide adenine dinucleotide phosphate + Shikimate | cytosol | 1.1.1.25 | GZSPA_RS21590 | -
SHKK: shikimate kinase | ATP + Shikimate → ADP + proton + Shikimate 5-phosphate | cytosol | 2.7.1.71 | 1072569.3.2415_3.peg or 1072569.3.3491_1.peg | -
PSCVT: 3-phosphoshikimate 1-carboxyvinyltransferase | Phosphoenolpyruvate + Shikimate 5-phosphate ⇌ 5-O-(1-Carboxyvinyl)-3-phosphoshikimate + hydrogenphosphate | cytosol | 2.5.1.19 | 1072569.3.1876_6.peg | -
CHORS: chorismate synthase | 5-O-(1-Carboxyvinyl)-3-phosphoshikimate → chorismate + hydrogenphosphate | cytosol | 4.2.3.5 | 1072569.3.452_9.peg | -
CHORM: chorismate mutase | chorismate → Prephenate | cytosol | 5.4.99.5 | 1072569.3.2614_10_13.peg or 1072569.3.2616_10_23.peg | -
LARGNAT: L-arogenate:2-oxoglutarate aminotransferase | L-Arogenate + Oxaloacetate ⇌ L-aspartate + Prephenate | cytosol | 2.6.1.57 | 1072569.3.1329_21.peg or 1072569.3.1853_21.peg or 1072569.3.3584_21.peg or 1072569.3.4276_16.peg or 1072569.3.773_20.peg | -
PPNDH: prephenate dehydratase | proton + Prephenate → Carbon dioxide + Water + keto-phenylpyruvate | cytosol | 4.2.1.51 | 1072569.3.2614_10_13.peg or 1072569.3.988_14.peg | -

Genes: 1072569.3.988_14.peg, 1072569.3.2614_10_13.peg, 1072569.3.2616_10_23.peg, 1072569.3.452_9.peg, GZSPA_RS18155, GZSPA_RS13430, GZSPA_RS15670, GZSPA_RS21990, GZSPA_RS13415, 1072569.3.1329_21.peg, 1072569.3.1853_21.peg, 1072569.3.3584_21.peg, 1072569.3.4276_16.peg, 1072569.3.773_20.peg, 1072569.3.1876_6.peg, GZSPA_RS21590, 1072569.3.2415_3.peg, 1072569.3.3491_1.peg